Tyrosine, Tryptophan, and Amino Acid Metabolism in an organism or community that the file does not name
Subsystem of Model Exported from COBRA Toolbox (kelseymbLAB/Chang-Lab-Protocols), a genome-scale metabolic model of an organism or community that the file does not name. It holds 14 reactions and 11 genes.

1. anthranilate phosphoribosyltransferase (ANPRT), EC 2.4.2.18
   Anthranilate + 5-Phospho-alpha-D-ribose 1-diphosphate → Diphosphate + N-(5-Phospho-D-ribosyl)anthranilate  (cytosol)
   Genes: A0A7S7FM04

2. 3-dehydroquinate synthase (DHQS), EC 4.2.3.4
   2-Dehydro-3-deoxy-D-arabino-heptonate 7-phosphate → Phosphate + 3-Dehydroquinate  (cytosol)
   Genes: A0A809N3G8

3. Phenylalanine transaminase (PHETA1), EC 2.6.1.1, 2.6.1.5, 2.6.1.57, 2.6.1.9
   2-Oxoglutarate + L-Phenylalanine ⇌ L-Glutamate + Phenylpyruvate  (cytosol)
   Genes: A0A7S7JH44 or C7TCL3

4. Tyrosine transaminase (TYRTA), EC 2.6.1.1, 2.6.1.5, 2.6.1.57, 2.6.1.9
   2-Oxoglutarate + L-Tyrosine ⇌ L-Glutamate + 3-(4-Hydroxyphenyl)pyruvate  (cytosol)
   Genes: A0A7S7JGB5 or A0A7S7FP03 or A0A7S7JHC6

5. Prephenate dehydrogenase (PPND), EC 1.3.1.12
   NAD+ + Prephenate ⇌ NADH + CO2 + 3-(4-Hydroxyphenyl)pyruvate  (cytosol)
   Note: reaction in related lactocaseibacillus pabuli and occum's razor for tyrosine/trp

6. Prephenate dehydrase (PPNDH), EC 4.2.1.51, 4.2.1.91
   H+ + Prephenate ⇌ H2O + CO2 + Phenylpyruvate  (cytosol)
   Genes: A0A7S7JH05
   Note: occum's razor for tyrosine and trp

7. Tryptophan synthase (indoleglycerol phosphate) (TRPS1), EC 4.2.1.20
   L-Serine + C-(3-Indolyl)-glycerol 3-phosphate → H2O + L-Tryptophan + Glyceraldehyde 3-phosphate  (cytosol)
   Genes: A0A7S7FLX1 or A0A7S7FLT8

8. Tryptophan synthase (indoleglycerol phosphate) (TRPS3), EC 4.1.2.8, 4.2.1.20
   C-(3-Indolyl)-glycerol 3-phosphate → Glyceraldehyde 3-phosphate + Indole  (cytosol)
   Genes: A0A7S7FLX1 or A0A7S7FLT8

9. tryptophan synthase (indole) (TRPS2), EC 4.2.1.122, 4.2.1.20
   L-Serine + Indole → H2O + L-Tryptophan  (cytosol)
   Genes: A0A7S7FLT8

10. Choline dehydrogenase (CHOLD), EC 1.1.1.1
   NAD+ + Choline → NADH + H+ + Betaine aldehyde  (cytosol)
   Genes: A0A7S7FNT5
   Note: There is some potential role for beatine in LABs, but the pathways are not fully understood. There is evidence that it is taken up from the environment in many papers involving supplementation, but nothing more that associatation

11. shikimate kinase (SHKK), EC 2.7.1.71
   ATP + Shikimate ⇌ ADP + H+ + Shikimate 5-Phosphate  (cytosol)
   Note: occum's razor shikimate pathway

12. Aldehyde dehydrogenase (indole-3-acetaldehyde, NAD) (ALDD20x), EC 1.2.1.3
   H2O + NAD+ + indole-3-acetaldehyde ⇌ NADH + 2 H+ + indole-3-acetate  (cytosol)
   Note: Directionality from BIGG database, cofactor was provided in the BIGG database. Localization from psort: cytosolic. Provided reference showed the candidate gene is AldA and AldB in E. coli and Pseudomonas are responsible for this reaction. Blasted the E. coli against L. rham and got this as the top hit of 35% similiarity.

13. indole-3-pyruvate to indole-3-acetate (RXNDQC-2), EC 1.14.13.168
   NAD+ + O2 + 3 H+ + indole-3-pyruvate ⇌ H2O + NADH + CO2 + indole-3-acetate  (cytosol)
   Note: directionality determined from the kegg database, Rxn Id came from metacyc biocyc ID, cofactor was found in metacyc for this reaction. Localization from psort: unknown. This candidate was found once it was discovered that indole-3-acetate goes through a sponaneous change to indole-3-lactate provided reference. This protein is in Clostridium and when blasted against lacto, got a 35% similarity to the candidate.

14. Chorismate mutase (CHORM), EC 5.4.99.5
   Chorismate ⇌ Prephenate  (cytosol)
   Genes: A0A7S7JH05
   Note: Added reaction from kegg, because same gene as this reaction rules the new reaction per KEGG comment This enzyme in the enteric bacteria also possesses chorismate mutase EC 5.4.99.5 activity, and converts chorismate into prephenate.

Genes: A0A7S7FM04, A0A809N3G8, A0A7S7JH44, C7TCL3, A0A7S7FLX1, A0A7S7FLT8, A0A7S7JGB5, A0A7S7FP03, A0A7S7JHC6, A0A7S7FNT5, A0A7S7JH05